De Novo Triacylglycerol Biosynthesis TG(22:0/13:0/a-21:0) (SMP0036048, PW036950)

Organism: Homo sapiens
Category: Metabolic

Summary:
A triglyceride (TG, triacylglycerol, TAG, or triacylglyceride) is an ester derived from glycerol and three fatty acids. Triglycerides are the main constituents of body fat in humans and other animals, as well as vegetable fat. They are also present in the blood to enable the bidirectional transference of adipose fat and blood glucose from the liver, and are a major component of human skin oils. (Wikipedia) De novo biosynthesis of triglycerides is also known as the phosphatidic acid pathway, and it is mainly associated with the liver and adipose tissue. All membrane-localized enzymes are coloured dark green in the image. First, dihydroxyacetone phosphate (or glycerone phosphate) from glycolysis is used by the cytosolic enzyme glycerol-3-phosphate dehydrogenase [NAD(+)] to synthesize sn-glycerol 3-phosphate. Second, the mitochondrial outer membrane enzyme glycerol-3-phosphate acyltransferase esterifies an acyl-group to the sn-1 position of sn-glycerol 3-phosphate to form 1-acyl-sn-glycerol 3-phosphate (lysophosphatidic acid or LPA). The next three steps are localized to the endoplasmic reticulum membrane. The enzyme 1-acyl-sn-glycerol-3-phosphate acyltransferase converts LPA into phosphatidic acid (1,2-diacyl-sn-glycerol 3-phosphate) by esterifying an acyl-group to the sn-2 position of the glycerol backbone. Next, magnesium-dependent phosphatidate phosphatase catalyzes the conversion of phosphatidic acid into diacylglycerol. Last, the enzyme diacylglycerol O-acyltransferase synthesizes triacylglycerol from diacylglycerol and a fatty acyl-CoA.

Reactions:
1. NADH + Dihydroxyacetone phosphate + Hydrogen Ion => NAD + Glycerol 3-phosphate; catalyst: Glycerol-3-phosphate dehydrogenase [NAD(+)], cytoplasmic (GPD1)
2. Docosanoyl-CoA + Glycerol 3-phosphate => Coenzyme A + LPA(22:0/0:0); catalyst: Glycerol-3-phosphate acyltransferase 1, mitochondrial (GPAM)
3. Tridecanoyl-CoA + LPA(22:0/0:0) => Coenzyme A + PA(22:0/13:0); catalyst: 1-acyl-sn-glycerol-3-phosphate acyltransferase alpha (AGPAT1)
4. PA(22:0/13:0) + Water => Phosphate + DG(22:0/13:0/0:0); catalyst: Phosphatidate phosphatase LPIN1 (LPIN1)
5. Anteisoheneicosanoyl-CoA + DG(22:0/13:0/0:0) => Coenzyme A + TG(22:0/13:0/a-21:0); catalyst: Diacylglycerol O-acyltransferase 1 (DGAT1)

Linked pathways:
Glycolysis via Dihydroxyacetone phosphate

Proteins:
Glycerol-3-phosphate acyltransferase 1, mitochondrial (GPAM, Q9HCL2); Glycerol-3-phosphate dehydrogenase [NAD(+)], cytoplasmic (GPD1, P21695); 1-acyl-sn-glycerol-3-phosphate acyltransferase alpha (AGPAT1, Q99943); Diacylglycerol O-acyltransferase 1 (DGAT1, O75907); Phosphatidate phosphatase LPIN1 (LPIN1, Q14693)

Metabolites:
Anteisoheneicosanoyl-CoA; Coenzyme A; DG(22:0/13:0/0:0); Dihydroxyacetone phosphate; Docosanoyl-CoA; Glycerol 3-phosphate; Hydrogen Ion; LPA(22:0/0:0); NAD; NADH; PA(22:0/13:0); Phosphate; TG(22:0/13:0/a-21:0); Tridecanoyl-CoA; Water

References:
PMID 18238778, PMID 21873652, PMID 16214399, PMID 8944226, PMID 24549054, PMID 7772607, PMID 14702039, PMID 17974005